SRR9205586.asm1 (Gibbons-Lab/2021_microbiome_course_data): Methionine Metabolism
Organism: an organism or community that the file does not name
27 reactions and 21 genes.
The model file names no subsystems; reactions are grouped by the subsystem or pathway that their identifiers have in BiGG, VMH, KEGG or MetaCyc, so a group may be only a fragment of its pathway.

1. Acireductone dioxygenase (ARD_1), EC 1.13.11.54
   1,2-Dihydroxy-5-(methylthio)pent-1-en-3-one + O2 => 4-Methylthio-2-oxobutanoate + Formate + H+  (cytosol)

2. Methionine transaminase (ARAT), EC 2.6.1.5, 2.6.1.57
   4-Methylthio-2-oxobutanoate + L-Glutamate <=> 2-Oxoglutarate + H+ + L-Methionine  (cytosol)
   Genes: k141_30_211 or k141_51_6

3. Methionine adenosyltransferase (METAT), EC 2.5.1.6
   ATP + H2O + L-Methionine => S-Adenosyl-L-methionine + Phosphate + Diphosphate  (cytosol)
   Genes: k141_88_229 or (k141_106_16 and k141_88_229)

4. Cytosine 5 methyltransferase (CYTOM), EC 2.1.1.37
   S-Adenosyl-L-methionine + Cytosine <=> 5-Methylcytosine + S-Adenosyl-L-homocysteine + H+  (cytosol)

5. S-adenosylhomocysteine nucleosidase (AHCYSNS), EC 3.2.2.9
   S-Adenosyl-L-homocysteine + H2O => Adenine + S-Ribosyl-L-homocysteine  (cytosol)
   Genes: k141_62_304

6. Adenosylhomocysteinase (AHCi), EC 3.3.1.1
   S-Adenosyl-L-homocysteine + H2O <=> Adenosine + L-Homocysteine  (cytosol)
   Genes: k141_58_350

7. Cystathionine beta synthase (CYSTS), EC 4.2.1.22
   L-Homocysteine + L-Serine => L-Cystathionine + H2O  (cytosol)
   Genes: k141_58_65 or k141_64_9

8. Cystathionine g lyase (CYSTGL), EC 4.4.1.1
   L-Cystathionine + H2O => 2-Oxobutanoate + L-Cysteine + Ammonium  (cytosol)
   Genes: k141_70_28 or k141_78_15

9. Metb1 (rev) (METB1), EC 2.5.1.48
   O Acetyl L homoserine + L-Cysteine <=> Acetate + L-Cystathionine + H+  (cytosol)
   Genes: k141_70_28 or k141_97_4

10. HCYSS2
   Acetate + H+ + L-Homocysteine + Sulfite + Oxidized thioredoxin => O Acetyl L homoserine + Reduced thioredoxin + Thiosulfate  (cytosol)
   Genes: k141_78_15

11. O acetylhomoserine  thiol  lyase (AHSERL), EC 2.5.1.49
   O Acetyl L homoserine + Methanethiol => Acetate + H+ + L-Methionine  (cytosol)
   Genes: k141_78_15 or (k141_64_9 and k141_97_4)

12. Methionine g lyase (METGL), EC 4.4.1.11
   H2O + L-Methionine => 2-Oxobutanoate + Methanethiol + Ammonium  (cytosol)
   Genes: k141_78_15

13. Methionine oxidation (spontaneous) (METOX1s)
   Hydrogen peroxide + L-Methionine => H2O + L-Methionine Sulfoxide  (cytosol)
   Genes: none (spontaneous)

14. L-methionine-S-oxide reductase (METSOXR1), EC 1.8.4.13, 1.8.4.14
   L-Methionine Sulfoxide + Reduced thioredoxin => H2O + L-Methionine + Oxidized thioredoxin  (cytosol)
   Genes: k141_78_120 or k141_88_66 or (k141_61_47 and k141_88_66) or (k141_61_47 and k141_96_20) or (k141_78_120 and k141_88_66) or (k141_78_120 and k141_96_20)

15. Methionine oxidation 2 (spontaneous) (METOX2s)
   Hydrogen peroxide + L-Methionine => H2O + L-methionine-R-sulfoxide  (cytosol)
   Genes: none (spontaneous)

16. L-methionine-R-sulfoxide reductase (METSOXR2), EC 1.8.4.14
   L-methionine-R-sulfoxide + Reduced thioredoxin => H2O + L-Methionine + Oxidized thioredoxin  (cytosol)
   Genes: k141_78_120 or k141_88_66 or (k141_61_47 and k141_88_66) or (k141_61_47 and k141_96_20) or (k141_78_120 and k141_88_66) or (k141_78_120 and k141_96_20)

17. MS_1
   L-Homocysteine + 5 Methyltetrahydropteroyltri L glutamate C25H36N8O12 <=> Tetrahydropteroyltri L glutamate C24H34N8O12 + L-Methionine  (cytosol)
   Genes: k141_66_346

18. O acetylhomoserine  thiol  lyase (AHSERL2), EC 2.5.1.49
   O Acetyl L homoserine + Hydrogen sulfide => Acetate + H+ + L-Homocysteine  (cytosol)
   Genes: k141_78_15 or k141_97_4

19. Homocysteine S-methyltransferase (HCYSMT), EC 2.1.1.10
   S-Adenosyl-L-methionine + L-Homocysteine => S-Adenosyl-L-homocysteine + H+ + L-Methionine  (cytosol)
   Genes: k141_61_5 or k141_62_309

20. Methionine synthase (METS), EC 2.1.1.13
   5-Methyltetrahydrofolate + L-Homocysteine => H+ + L-Methionine + 5,6,7,8-Tetrahydrofolate  (cytosol)
   Genes: k141_61_5

21. O succinylhomoserine lyase  H2S (SHSL2), EC 2.5.1.-, 2.5.1.48
   Hydrogen sulfide + O-Succinyl-L-homoserine <=> L-Homocysteine + Succinate + H+  (cytosol)
   Genes: k141_78_15 or k141_97_4

22. O-succinylhomoserine lyase (H2S) (SHSL2r), EC 2.5.1.-, 2.5.1.48
   Hydrogen sulfide + O-Succinyl-L-homoserine <=> H+ + L-Homocysteine + Succinate  (cytosol)
   Genes: k141_78_15 or k141_97_4

23. Cystathionine b-lyase (CYSTL), EC 4.4.1.8
   L-Cystathionine + H2O => L-Homocysteine + Ammonium + Pyruvate  (cytosol)
   Genes: k141_26_4 or k141_45_46 or k141_70_28 or k141_78_15

24. O-succinylhomoserine lyase (L-cysteine) (SHSL1), EC 2.5.1.48
   L-Cysteine + O-Succinyl-L-homoserine => L-Cystathionine + H+ + Succinate  (cytosol)
   Genes: k141_70_28 or k141_78_15 or k141_97_4

25. Homoserine O trans acetylase (HSERTA), EC 2.3.1.31
   Acetyl-CoA + L-Homoserine => O Acetyl L homoserine + CoA  (cytosol)
   Genes: k141_51_4 or k141_78_15

26. Homoserine O-succinyltransferase (HSST), EC 2.3.1.46
   L-Homoserine + Succinyl-CoA => CoA + O-Succinyl-L-homoserine  (cytosol)
   Genes: k141_51_4

27. O succinylhomoserine lyase  elimination   reversible (SHSL4r), EC 2.5.1.48, 4.2.99.9
   H2O + O-Succinyl-L-homoserine => 2-Oxobutanoate + H+ + Ammonium + Succinate  (cytosol)
   Genes: k141_97_4